Metabolic pathways - Pseudoxanthomonas japonensis (part 5 of 8)
KEGG pathway pjp01100
Organism: Pseudoxanthomonas japonensis (Prokaryotes > Bacteria > other Gammaproteobacteria > Pseudoxanthomonas)
Genes are placed on KEGG's reference pathway by orthology. The organism may not use every step.
Only part of this genome's gene assignments is listed here.

Ubiquinone biosynthesis, prokaryotes, chorismate (+ polyprenyl-PP) => ubiquinol (module M00117, partly present):
Step 7: 2-Methoxy-6-all-trans-polyprenyl-1,4-benzoquinol <=> 5-Methoxy-2-methyl-3-(all-trans-polyprenyl)benzene-1,4-diol. S-Adenosyl-L-methionine + 2-Methoxy-6-all-trans-polyprenyl-1,4-benzoquinol <=> S-Adenosyl-L-homocysteine + 5-Methoxy-2-methyl-3-(all-trans-polyprenyl)benzene-1,4-diol (R09737, EC 2.1.1.201). Catalysed by demethylmenaquinone methyltransferase / 2-methoxy-6-polyprenyl-1,4-benzoquinol methylase: ubiE (LAG73_15170).
Step 8: 5-Methoxy-2-methyl-3-(all-trans-polyprenyl)benzene-1,4-diol <=> 3-Demethylubiquinol. 5-Methoxy-2-methyl-3-(all-trans-polyprenyl)benzene-1,4-diol + Reduced acceptor + Oxygen <=> 3-Demethylubiquinol + Acceptor + H2O (R12067, EC 1.14.99.60). Catalysed by 3-demethoxyubiquinol 3-hydroxylase: LAG73_13065; 3-demethoxyubiquinol 3-hydroxylase: coq7 (LAG73_14265).
Step 9: 3-Demethylubiquinol <=> Ubiquinol. S-Adenosyl-L-methionine + 3-Demethylubiquinol <=> S-Adenosyl-L-homocysteine + Ubiquinol (R12657, EC 2.1.1.64). Catalysed by 2-polyprenyl-6-hydroxyphenyl methylase / 3-demethylubiquinone-9 3-methyltransferase: ubiG.

Ubiquinone biosynthesis, O2-independent, prokaryotes, chorismate (+ polyprenyl-PP) => ubiquinol (module M00989, partly present):
Step 1: Chorismate <=> 4-Hydroxybenzoate. Reaction R01302.
Step 2: 4-Hydroxybenzoate + all-trans-Polyprenyl diphosphate <=> 4-Hydroxy-3-polyprenylbenzoate. Reaction R05000 (ubiA), as in step 2 of module M00117.
Step 3: 4-Hydroxy-3-polyprenylbenzoate <=> 2-Polyprenylphenol. Reaction R04985 (LAG73_07820), as in step 3 of module M00117.
Step 4: 2-Polyprenylphenol <=> 2-Polyprenyl-6-hydroxyphenol. 2-Polyprenylphenol + Prephenate + Acceptor <=> 2-Polyprenyl-6-hydroxyphenol + Phenylpyruvate + CO2 + Reduced acceptor (R13439, EC 1.97.1.15). Catalysed by 2-(all-trans-polyprenyl)phenol 6-hydroxylase (prephenate) UbiU: LAG73_07815; 2-(all-trans-polyprenyl)phenol 6-hydroxylase (prephenate) UbiV: LAG73_07810.
Step 5: 2-Polyprenyl-6-hydroxyphenol <=> 2-Polyprenyl-6-methoxyphenol. Reaction R08769 (ubiG), as in step 5 of module M00117.
Step 6: 2-Polyprenyl-6-methoxyphenol <=> 2-Methoxy-6-all-trans-polyprenyl-1,4-benzoquinol. 2-Polyprenyl-6-methoxyphenol + Prephenate + Acceptor <=> 2-Methoxy-6-all-trans-polyprenyl-1,4-benzoquinol + Phenylpyruvate + CO2 + Reduced acceptor (R13440, EC 1.97.1.15). Catalysed by 2-(all-trans-polyprenyl)phenol 6-hydroxylase (prephenate) UbiU: LAG73_07815; 2-(all-trans-polyprenyl)phenol 6-hydroxylase (prephenate) UbiV: LAG73_07810.
Step 7: 2-Methoxy-6-all-trans-polyprenyl-1,4-benzoquinol <=> 5-Methoxy-2-methyl-3-(all-trans-polyprenyl)benzene-1,4-diol. Reaction R09737 (ubiE), as in step 7 of module M00117.
Step 8: 5-Methoxy-2-methyl-3-(all-trans-polyprenyl)benzene-1,4-diol <=> 3-Demethylubiquinol. 5-Methoxy-2-methyl-3-(all-trans-polyprenyl)benzene-1,4-diol + Prephenate + Acceptor <=> 3-Demethylubiquinol + Phenylpyruvate + CO2 + Reduced acceptor (R13441, EC 1.97.1.15). Catalysed by 2-(all-trans-polyprenyl)phenol 6-hydroxylase (prephenate) UbiU: LAG73_07815; 2-(all-trans-polyprenyl)phenol 6-hydroxylase (prephenate) UbiV: LAG73_07810.
Step 9: 3-Demethylubiquinol <=> Ubiquinol. Reaction R12657 (ubiG), as in step 9 of module M00117.

De novo pyrimidine biosynthesis, glutamine (+ PRPP) => UMP (module M00051, partly present):
Step 1: L-Glutamine <=> Carbamoyl phosphate. 2 ATP + L-Glutamine + HCO3- + H2O <=> 2 ADP + Orthophosphate + L-Glutamate + Carbamoyl phosphate (R00575, EC 6.3.5.5). Catalysed by carbamoyl-phosphate synthase large subunit: carB (LAG73_06765); carbamoyl-phosphate synthase small subunit: carA (LAG73_06755).
Step 2: Carbamoyl phosphate <=> N-Carbamoyl-L-aspartate. Carbamoyl phosphate + L-Aspartate <=> Orthophosphate + N-Carbamoyl-L-aspartate (R01397, EC 2.1.3.2). Catalysed by aspartate carbamoyltransferase catalytic subunit: LAG73_02830.
Step 3: N-Carbamoyl-L-aspartate <=> (S)-Dihydroorotate. (S)-Dihydroorotate + H2O <=> N-Carbamoyl-L-aspartate (R01993, EC 3.5.2.3). Catalysed by dihydroorotase: LAG73_09675.
Step 4: (S)-Dihydroorotate <=> Orotate. (S)-Dihydroorotate + Quinone <=> Orotate + Hydroquinone (R01868, EC 1.3.5.2). Catalysed by dihydroorotate dehydrogenase: LAG73_09860.
Step 5: Orotate + 5-Phospho-alpha-D-ribose 1-diphosphate <=> Orotidine 5'-phosphate. Orotidine 5'-phosphate + Diphosphate <=> Orotate + 5-Phospho-alpha-D-ribose 1-diphosphate (R01870, EC 2.4.2.10). Catalysed by orotate phosphoribosyltransferase: pyrE (LAG73_16375).
Step 6: Orotidine 5'-phosphate <=> UMP. Orotidine 5'-phosphate <=> UMP + CO2 (R00965, EC 4.1.1.23). Catalysed by orotidine-5'-phosphate decarboxylase: pyrF (LAG73_17130).

Tryptophan metabolism, tryptophan => kynurenine => 2-aminomuconate (module M00038, partly present):
Step 1: L-Tryptophan <=> L-Formylkynurenine. Reaction R00678 (LAG73_14420), as in step 1 of module M00912.
Step 2: L-Formylkynurenine <=> L-Kynurenine. Reaction R01959.
Step 3: L-Kynurenine <=> 3-Hydroxy-L-kynurenine. Reaction R01960 (LAG73_06405), as in step 3 of module M00912.
Step 4: 3-Hydroxy-L-kynurenine <=> 3-Hydroxyanthranilate. Reaction R02668 (kynU), as in step 4 of module M00912.
Step 5: 3-Hydroxyanthranilate <=> 2-Amino-3-carboxymuconate semialdehyde. Reaction R02665 (LAG73_06425), as in step 5 of module M00912.
Step 6: 2-Amino-3-carboxymuconate semialdehyde <=> 2-Aminomuconate semialdehyde. 2-Amino-3-carboxymuconate semialdehyde <=> 2-Aminomuconate semialdehyde + CO2 (R04323, EC 4.1.1.45). Catalysed by aminocarboxymuconate-semialdehyde decarboxylase: LAG73_06420.
Step 7: 2-Aminomuconate semialdehyde <=> 2-Aminomuconate. 2-Aminomuconate semialdehyde + NAD+ + H2O <=> 2-Aminomuconate + H+ + NADH (R03889, EC 1.2.1.32). Catalysed by aminomuconate-semialdehyde/2-hydroxymuconate-6-semialdehyde dehydrogenase: LAG73_06440.

Thiamine biosynthesis, prokaryotes, AIR (+ DXP/tyrosine) => TMP/TPP (module M00127, partly present):
Step 1: Sulfur-carrier protein <=> Adenylyl-[sulfur-carrier protein]. Reaction R07459.
Step 2: Adenylyl-[sulfur-carrier protein] <=> Thiocarboxy-[sulfur-carrier protein]. Reaction R07461.
Step 3: New starting compound: L-Tyrosine <=> Iminoglycine. Reaction R10246.
Step 4: 1-Deoxy-D-xylulose 5-phosphate + Iminoglycine + Thiocarboxy-[sulfur-carrier protein] <=> 2-[(2R,5Z)-2-Carboxy-4-methylthiazol-5(2H)-ylidene]ethyl phosphate. 1-Deoxy-D-xylulose 5-phosphate + Iminoglycine + Thiocarboxy-[sulfur-carrier protein] <=> 2-[(2R,5Z)-2-Carboxy-4-methylthiazol-5(2H)-ylidene]ethyl phosphate + Sulfur-carrier protein + 2 H2O (R10247, EC 2.8.1.10). Catalysed by thiazole synthase: LAG73_02115.
Step 5: 2-[(2R,5Z)-2-Carboxy-4-methylthiazol-5(2H)-ylidene]ethyl phosphate <=> 2-(2-Carboxy-4-methylthiazol-5-yl)ethyl phosphate. Reaction R09977.
Step 6: New starting compound: Aminoimidazole ribotide <=> 4-Amino-2-methyl-5-(phosphooxymethyl)pyrimidine. Aminoimidazole ribotide + S-Adenosyl-L-methionine <=> 4-Amino-2-methyl-5-(phosphooxymethyl)pyrimidine + 5'-Deoxyadenosine + L-Methionine + Formate + CO (R03472, EC 4.1.99.17). Catalysed by phosphomethylpyrimidine synthase: thiC (LAG73_14740).
Step 7: 4-Amino-2-methyl-5-(phosphooxymethyl)pyrimidine <=> 4-Amino-5-hydroxymethyl-2-methylpyrimidine diphosphate. ATP + 4-Amino-2-methyl-5-(phosphooxymethyl)pyrimidine <=> ADP + 4-Amino-5-hydroxymethyl-2-methylpyrimidine diphosphate (R04509, EC 2.7.4.7). Catalysed by hydroxymethylpyrimidine/phosphomethylpyrimidine kinase: thiD (LAG73_04800).
Step 8: 4-Amino-5-hydroxymethyl-2-methylpyrimidine diphosphate + 2-(2-Carboxy-4-methylthiazol-5-yl)ethyl phosphate <=> Thiamin monophosphate. 4-Amino-5-hydroxymethyl-2-methylpyrimidine diphosphate + 2-(2-Carboxy-4-methylthiazol-5-yl)ethyl phosphate <=> Thiamin monophosphate + Diphosphate + CO2 (R10712, EC 2.5.1.3). Catalysed by thiamine-phosphate pyrophosphorylase: thiE (LAG73_01635).
Step 9: Thiamin monophosphate <=> Thiamin diphosphate. ATP + Thiamin monophosphate <=> ADP + Thiamin diphosphate (R00617, EC 2.7.4.16). Catalysed by thiamine-monophosphate kinase: thiL (LAG73_13825).

Pyridoxal phosphate biosynthesis, erythrose-4P => pyridoxal-P (module M00124, partly present):
Step 1: D-Erythrose 4-phosphate <=> 4-Phospho-D-erythronate. Reaction R01825.
Step 2: 4-Phospho-D-erythronate <=> 2-Oxo-3-hydroxy-4-phosphobutanoate. Reaction R04210.
Step 3: 2-Oxo-3-hydroxy-4-phosphobutanoate <=> O-Phospho-4-hydroxy-L-threonine. O-Phospho-4-hydroxy-L-threonine + 2-Oxoglutarate <=> 2-Oxo-3-hydroxy-4-phosphobutanoate + L-Glutamate (R05085, EC 2.6.1.52). Catalysed by phosphoserine aminotransferase: serC (LAG73_08635).
Step 4: O-Phospho-4-hydroxy-L-threonine <=> 2-Amino-3-oxo-4-phosphonooxybutyrate. O-Phospho-4-hydroxy-L-threonine + NAD+ <=> 2-Amino-3-oxo-4-phosphonooxybutyrate + NADH + H+ (R05681, EC 1.1.1.262). Catalysed by 4-hydroxythreonine-4-phosphate dehydrogenase: pdxA (LAG73_13100).
Step 5: 2-Amino-3-oxo-4-phosphonooxybutyrate <=> 3-Amino-2-oxopropyl phosphate. 2-Amino-3-oxo-4-phosphonooxybutyrate <=> 3-Amino-2-oxopropyl phosphate + CO2 (R07406, EC 1.1.1.262). Catalysed by 4-hydroxythreonine-4-phosphate dehydrogenase: pdxA.
Step 6: 3-Amino-2-oxopropyl phosphate <=> Pyridoxine phosphate. 3-Amino-2-oxopropyl phosphate + 1-Deoxy-D-xylulose 5-phosphate <=> Pyridoxine phosphate + Orthophosphate + 2 H2O (R05838, EC 2.6.99.2). Catalysed by pyridoxine 5-phosphate synthase: LAG73_17500.
Step 7: Pyridoxine phosphate <=> Pyridoxal phosphate. Pyridoxine phosphate + Oxygen <=> Hydrogen peroxide + Pyridoxal phosphate (R00278, EC 1.4.3.5). Catalysed by pyridoxamine 5'-phosphate oxidase: pdxH (LAG73_02655).

Hydroxyproline degradation, trans-4-hydroxy-L-proline => 2-oxoglutarate (module M00948, partly present):
Step 1: Hydroxyproline <=> cis-4-Hydroxy-D-proline (R03296, EC 5.1.1.8). Catalysed by 4-hydroxyproline epimerase: LAG73_15525.
Step 2: cis-4-Hydroxy-D-proline <=> 1-Pyrroline-4-hydroxy-2-carboxylate. cis-4-Hydroxy-D-proline + Acceptor <=> 1-Pyrroline-4-hydroxy-2-carboxylate + Reduced acceptor (R11428, EC 1.5.99.-). Catalysed by D-hydroxyproline dehydrogenase subunit alpha: LAG73_15510.
Step 3: 1-Pyrroline-4-hydroxy-2-carboxylate <=> 2,5-Dioxopentanoate. 1-Pyrroline-4-hydroxy-2-carboxylate + H2O <=> 2,5-Dioxopentanoate + Ammonia (R02280, EC 3.5.4.22). Catalysed by 1-pyrroline-4-hydroxy-2-carboxylate deaminase: LAG73_15505.
Step 4: 2,5-Dioxopentanoate <=> 2-Oxoglutarate. 2,5-Dioxopentanoate + NADP+ + H2O <=> 2-Oxoglutarate + NADPH + H+ (R00264, EC 1.2.1.26). Catalysed by 2,5-dioxopentanoate dehydrogenase: LAG73_15500.

Adenine ribonucleotide degradation, AMP => Urate (module M00958, partly present):
Step 1: AMP <=> IMP. Reaction R00181.
Step 2: IMP <=> Inosine. IMP + H2O <=> Inosine + Orthophosphate (R01126, EC 3.1.3.5). Catalysed by 5'-nucleotidase: LAG73_06380; 5'/3'-nucleotidase: surE (LAG73_11670).
Step 3: From the substrate of step 1: AMP <=> Adenosine. AMP + H2O <=> Adenosine + Orthophosphate (R00183, EC 3.1.3.5). Catalysed by 5'-nucleotidase: LAG73_06380; 5'/3'-nucleotidase: surE.
Step 4: Adenosine <=> Inosine. Adenosine + H2O <=> Inosine + Ammonia (R01560, EC 3.5.4.4). Catalysed by purine-nucleoside/S-methyl-5'-thioadenosine phosphorylase / adenosine deaminase: pgeF.
Step 5: Inosine <=> Hypoxanthine. Inosine + Orthophosphate <=> Hypoxanthine + alpha-D-Ribose 1-phosphate (R01863, EC 2.4.2.1). Catalysed by purine-nucleoside/S-methyl-5'-thioadenosine phosphorylase / adenosine deaminase: pgeF.
Step 6: Hypoxanthine <=> Xanthine. Reaction R01768 or R01769.
Step 7: Xanthine <=> Urate. Reaction R02103 or R02107.

C1-unit interconversion, prokaryotes (module M00140, partly present):
Step 1: Tetrahydrofolate <=> 5,10-Methylenetetrahydrofolate. 5,10-Methylenetetrahydrofolate + Glycine + H2O <=> Tetrahydrofolate + L-Serine (R00945, EC 2.1.2.1). Catalysed by glycine hydroxymethyltransferase: LAG73_13870.
Step 2: 5,10-Methylenetetrahydrofolate <=> 5,10-Methenyltetrahydrofolate. 5,10-Methylenetetrahydrofolate + NADP+ <=> 5,10-Methenyltetrahydrofolate + NADPH (R01220, EC 1.5.1.5). Catalysed by methylenetetrahydrofolate dehydrogenase (NADP+) / methenyltetrahydrofolate cyclohydrolase: folD (LAG73_08235).
Step 3: 5,10-Methenyltetrahydrofolate <=> 10-Formyltetrahydrofolate. 5,10-Methenyltetrahydrofolate + H2O <=> 10-Formyltetrahydrofolate + H+ (R01655, EC 3.5.4.9). Catalysed by methylenetetrahydrofolate dehydrogenase (NADP+) / methenyltetrahydrofolate cyclohydrolase: folD.
Step 4: 10-Formyltetrahydrofolate <=> Tetrahydrofolate. Reaction R00943.

Isoleucine biosynthesis, pyruvate => 2-oxobutanoate (module M00535, partly present):
Step 1: Pyruvate <=> (R)-2-Methylmalate. Reaction R07399.
Step 2: (R)-2-Methylmalate <=> 2-Methylmaleate. (R)-2-Methylmalate <=> 2-Methylmaleate + H2O (R03896, EC 4.2.1.35). Catalysed by 3-isopropylmalate/(R)-2-methylmalate dehydratase large subunit: leuC; 3-isopropylmalate/(R)-2-methylmalate dehydratase small subunit: leuD.
Step 3: 2-Methylmaleate <=> D-erythro-3-Methylmalate. 2-Methylmaleate + H2O <=> D-erythro-3-Methylmalate (R03898, EC 4.2.1.35). Catalysed by 3-isopropylmalate/(R)-2-methylmalate dehydratase large subunit: leuC; 3-isopropylmalate/(R)-2-methylmalate dehydratase small subunit: leuD.
Step 4: D-erythro-3-Methylmalate <=> 2-Oxobutanoate. 2-Oxobutanoate + CO2 + NADH + H+ <=> D-erythro-3-Methylmalate + NAD+ (R00994, EC 1.1.1.85). Catalysed by 3-isopropylmalate dehydrogenase: leuB.

Guanine ribonucleotide degradation, GMP => Urate (module M00959, partly present):
Step 1: GMP <=> Guanosine. GMP + H2O <=> Guanosine + Orthophosphate (R01227, EC 3.1.3.5). Catalysed by 5'-nucleotidase: LAG73_06380; 5'/3'-nucleotidase: surE.
Step 2: Guanosine <=> Guanine. Guanosine + Orthophosphate <=> Guanine + alpha-D-Ribose 1-phosphate (R02147, EC 2.4.2.1). Catalysed by purine-nucleoside/S-methyl-5'-thioadenosine phosphorylase / adenosine deaminase: pgeF.
Step 3: Guanine <=> Xanthine. Guanine + H2O <=> Xanthine + Ammonia (R01676, EC 3.5.4.3). Catalysed by guanine deaminase: LAG73_09660.
Step 4: Xanthine <=> Urate. Reaction R02103 or R02107.

Thiamine salvage pathway, HMP/HET => TMP (module M00899, partly present):
Step 1: 5-(2-Hydroxyethyl)-4-methylthiazole <=> 4-Methyl-5-(2-phosphooxyethyl)thiazole. Reaction R04448.
Step 2: New starting compound: 4-Amino-5-hydroxymethyl-2-methylpyrimidine <=> 4-Amino-2-methyl-5-(phosphooxymethyl)pyrimidine. ATP + 4-Amino-5-hydroxymethyl-2-methylpyrimidine <=> ADP + 4-Amino-2-methyl-5-(phosphooxymethyl)pyrimidine (R03471, EC 2.7.1.49). Catalysed by hydroxymethylpyrimidine/phosphomethylpyrimidine kinase: thiD.
Step 3: 4-Amino-2-methyl-5-(phosphooxymethyl)pyrimidine <=> 4-Amino-5-hydroxymethyl-2-methylpyrimidine diphosphate. Reaction R04509 (thiD), as in step 7 of module M00127.
Step 4: 4-Amino-5-hydroxymethyl-2-methylpyrimidine diphosphate + 4-Methyl-5-(2-phosphooxyethyl)thiazole <=> Thiamin monophosphate. 4-Amino-5-hydroxymethyl-2-methylpyrimidine diphosphate + 4-Methyl-5-(2-phosphooxyethyl)thiazole <=> Diphosphate + Thiamin monophosphate (R03223, EC 2.5.1.3). Catalysed by thiamine-phosphate pyrophosphorylase: thiE.

Serine biosynthesis, glycerate-3P => serine (module M00020, partly present):
Step 1: 3-Phospho-D-glycerate <=> 3-Phosphonooxypyruvate. 3-Phospho-D-glycerate + NAD+ <=> 3-Phosphonooxypyruvate + NADH + H+ (R01513, EC 1.1.1.95). Catalysed by D-3-phosphoglycerate dehydrogenase / 2-oxoglutarate reductase: serA (LAG73_09400).
Step 2: 3-Phosphonooxypyruvate <=> O-Phospho-L-serine. O-Phospho-L-serine + 2-Oxoglutarate <=> 3-Phosphonooxypyruvate + L-Glutamate (R04173, EC 2.6.1.52). Catalysed by phosphoserine aminotransferase: serC.
Step 3: O-Phospho-L-serine <=> L-Serine. Reaction R00582.

C10-C20 isoprenoid biosynthesis, bacteria (module M00364, partly present):
Step 1: Dimethylallyl diphosphate + Isopentenyl diphosphate <=> Geranyl diphosphate. Dimethylallyl diphosphate + Isopentenyl diphosphate <=> Diphosphate + Geranyl diphosphate (R01658, EC 2.5.1.1). Catalysed by farnesyl diphosphate synthase: LAG73_03955.
Step 2: Geranyl diphosphate + Isopentenyl diphosphate <=> trans,trans-Farnesyl diphosphate. Geranyl diphosphate + Isopentenyl diphosphate <=> Diphosphate + trans,trans-Farnesyl diphosphate (R02003, EC 2.5.1.10). Catalysed by farnesyl diphosphate synthase: LAG73_03955.
Step 3: trans,trans-Farnesyl diphosphate + Isopentenyl diphosphate <=> Geranylgeranyl diphosphate. Reaction R02061.

Galactose degradation, Leloir pathway, galactose => alpha-D-glucose-1P (module M00632, partly present):
Step 1: D-Galactose <=> alpha-D-Galactose (R10619, EC 5.1.3.3). Catalysed by aldose 1-epimerase: LAG73_15615, LAG73_15800.
Step 2: alpha-D-Galactose <=> alpha-D-Galactose 1-phosphate. Reaction R01092.
Step 3: alpha-D-Galactose 1-phosphate + UDP-glucose <=> UDP-alpha-D-galactose + D-Glucose 1-phosphate. Reaction R00955.
Step 4: UDP-alpha-D-galactose <=> UDP-glucose. UDP-glucose <=> UDP-alpha-D-galactose (R00291, EC 5.1.3.2). Catalysed by UDP-glucose 4-epimerase: galE (LAG73_04785).

UDP-GalNAcA biosynthesis, UDP-GlcNAc => UDP-GalNAcA (module M01036, partly present):
Step 1: UDP-N-acetyl-alpha-D-glucosamine <=> UDP-N-acetyl-2-amino-2-deoxy-D-glucuronate. UDP-N-acetyl-alpha-D-glucosamine + 2 NAD+ + H2O <=> UDP-N-acetyl-2-amino-2-deoxy-D-glucuronate + 2 NADH + 2 H+ (R00421, EC 1.1.1.136). Catalysed by UDP-N-acetyl-D-glucosamine/UDP-N-acetyl-D-galactosamine dehydrogenase: tviB (LAG73_04780).
Step 2: UDP-N-acetyl-2-amino-2-deoxy-D-glucuronate <=> UDP-N-acetyl-D-galactosaminuronic acid. Reaction R08706.
Step 3: From the substrate of step 1: UDP-N-acetyl-alpha-D-glucosamine <=> UDP-N-acetyl-D-galactosamine. Reaction R00418.
Step 4: UDP-N-acetyl-D-galactosamine <=> UDP-N-acetyl-D-galactosaminuronic acid. UDP-N-acetyl-D-galactosamine + 2 NAD+ + H2O <=> UDP-N-acetyl-D-galactosaminuronic acid + 2 NADH + 2 H+ (R06894, EC 1.1.1.-). Catalysed by UDP-N-acetyl-D-glucosamine/UDP-N-acetyl-D-galactosamine dehydrogenase: tviB.

Further reactions:
- 3-Hydroxypropionyl-CoA <=> Propenoyl-CoA. 3-Hydroxypropionyl-CoA <=> Propenoyl-CoA + H2O (R03045, EC 4.2.1.17). Catalysed by 3-hydroxyacyl-CoA dehydrogenase / enoyl-CoA hydratase / 3-hydroxybutyryl-CoA epimerase: LAG73_10080.
- Propenoyl-CoA <=> Propanoyl-CoA. Propanoyl-CoA + NADP+ <=> Propenoyl-CoA + NADPH + H+ (R00919, EC 1.3.1.-). Catalysed by acrylyl-CoA reductase (NADPH): LAG73_06170.
- 2-Hydroxymuconate semialdehyde <=> 2-Hydroxymuconate. 2-Hydroxymuconate semialdehyde + NAD+ + H2O <=> 2-Hydroxymuconate + NADH + H+ (R02762, EC 1.2.1.85). Catalysed by aminomuconate-semialdehyde/2-hydroxymuconate-6-semialdehyde dehydrogenase: LAG73_06440.
- 2-Hydroxy-5-methyl-cis,cis-muconic semialdehyde <=> 2-Hydroxy-5-methyl-cis,cis-muconate. 2-Hydroxy-5-methyl-cis,cis-muconic semialdehyde + NAD+ + H2O <=> 2-Hydroxy-5-methyl-cis,cis-muconate + NADH + H+ (R05353, EC 1.2.1.85). Catalysed by aminomuconate-semialdehyde/2-hydroxymuconate-6-semialdehyde dehydrogenase: LAG73_06440.
- 3-Oxo-OPC8-CoA <=> OPC6-CoA. OPC6-CoA + Acetyl-CoA <=> CoA + 3-Oxo-OPC8-CoA (R07891, EC 2.3.1.16). Catalysed by acetyl-CoA acyltransferase: LAG73_08330.
- 3-Oxo-OPC6-CoA <=> OPC4-CoA. OPC4-CoA + Acetyl-CoA <=> CoA + 3-Oxo-OPC6-CoA (R07895, EC 2.3.1.16). Catalysed by acetyl-CoA acyltransferase: LAG73_08330.
- 3-Oxo-OPC4-CoA <=> (+)-7-Isojasmonic acid CoA. (+)-7-Isojasmonic acid CoA + Acetyl-CoA <=> CoA + 3-Oxo-OPC4-CoA (R07899, EC 2.3.1.16). Catalysed by acetyl-CoA acyltransferase: LAG73_08330.
- Acetoacetyl-CoA <=> (R)-3-Hydroxybutanoyl-CoA. (R)-3-Hydroxybutanoyl-CoA + NADP+ <=> Acetoacetyl-CoA + NADPH + H+ (R01977, EC 1.1.1.36). Catalysed by acetoacetyl-CoA reductase: LAG73_09735, phbB (LAG73_09745).
- 2-Oxoglutarate <=> L-Glutamate. L-Glutamate + NADP+ + H2O <=> 2-Oxoglutarate + Ammonia + NADPH + H+ (R00248, EC 1.4.1.13). Catalysed by glutamate synthase (NADPH) large chain: gltB (LAG73_18045); glutamate synthase (NADPH) small chain: LAG73_18040.
- D-Erythrose 4-phosphate + Glycerone phosphate <=> Sedoheptulose 1,7-bisphosphate. Sedoheptulose 1,7-bisphosphate <=> Glycerone phosphate + D-Erythrose 4-phosphate (R01829, EC 4.1.2.13). Catalysed by fructose-bisphosphate aldolase, class I: LAG73_01960.
- Cobyrinate <=> Cob(II)yrinate a,c diamide. Cobyrinate + 2 L-Glutamine + 2 ATP + 2 H2O <=> Cob(II)yrinate a,c diamide + 2 L-Glutamate + 2 ADP + 2 Orthophosphate (R05815, EC 6.3.5.11). Catalysed by cobyrinic acid a,c-diamide synthase: LAG73_07115.
- 5-Oxopentanoate <=> Glutarate. 5-Oxopentanoate + NAD+ + H2O <=> Glutarate + NADH + H+ (R02401, EC 1.2.1.20). Catalysed by succinate-semialdehyde dehydrogenase / glutarate-semialdehyde dehydrogenase: LAG73_10795.
- Glutarate <=> Glutaryl-CoA. Glutarate + Succinyl-CoA <=> Glutaryl-CoA + Succinate (R13035, EC 2.8.3.-). Catalysed by glutaryl-CoA transferase: LAG73_14845.
- Glutaryl-CoA <=> Crotonoyl-CoA. Glutaryl-CoA + Electron-transferring flavoprotein <=> Crotonoyl-CoA + Reduced electron-transferring flavoprotein + CO2 (R02488, EC 1.3.8.6). Catalysed by glutaryl-CoA dehydrogenase: LAG73_05540.
- 1,4-Dihydroxy-2-naphthoyl-CoA <=> 1,4-Dihydroxy-2-naphthoate. 1,4-Dihydroxy-2-naphthoyl-CoA + H2O <=> 1,4-Dihydroxy-2-naphthoate + CoA (R07262, EC 3.1.2.28). Catalysed by 1,4-dihydroxy-2-naphthoyl-CoA hydrolase: LAG73_18455.
- L-Lysine <=> D-Lysine (R00460, EC 5.1.1.10). Catalysed by amino-acid racemase: LAG73_14810.
- L-2-Aminoadipate 6-semialdehyde <=> L-2-Aminoadipate (R13037). Catalysed by L-aminoadipate-semialdehyde dehydrogenase: LAG73_09845.
- L-2-Aminoadipate <=> 2-Oxoadipate. L-2-Aminoadipate + 2-Oxoglutarate <=> 2-Oxoadipate + L-Glutamate (R01939, EC 2.6.1.39). Catalysed by 2-aminoadipate transaminase: LAG73_06705.
- Hydrogenobyrinate <=> Hydrogenobyrinate a,c diamide. Hydrogenobyrinate + 2 L-Glutamine + 2 ATP + 2 H2O <=> Hydrogenobyrinate a,c diamide + 2 Orthophosphate + 2 L-Glutamate + 2 ADP (R05224, EC 6.3.5.9). Catalysed by cobyrinic acid a,c-diamide synthase: LAG73_07115.
- Hydroxypyruvate <=> D-Glycerate. D-Glycerate + NAD+ <=> Hydroxypyruvate + NADH + H+ (R01388, EC 1.1.1.81). Catalysed by glyoxylate/hydroxypyruvate/2-ketogluconate reductase: LAG73_05045.
- 2-Phosphoglycolate <=> Glycolate. 2-Phosphoglycolate + H2O <=> Glycolate + Orthophosphate (R01334, EC 3.1.3.18). Catalysed by phosphoglycolate phosphatase: LAG73_01945.
- Glyoxylate + L-Glutamate <=> 2-Oxoglutarate + Glycine. Glycine + 2-Oxoglutarate <=> Glyoxylate + L-Glutamate (R00372, EC 2.6.1.-). Catalysed by 2-aminoadipate transaminase: LAG73_06705.
- Glyoxylate <=> Glycine. L-Alanine + Glyoxylate <=> Pyruvate + Glycine (R00369, EC 2.6.1.-). Catalysed by 2-aminoadipate transaminase: LAG73_06705.
- Hydroxypyruvate <=> D-Glycerate. D-Glycerate + NADP+ <=> Hydroxypyruvate + NADPH + H+ (R01392, EC 1.1.1.79, 1.1.1.81). Catalysed by glyoxylate/hydroxypyruvate/2-ketogluconate reductase: LAG73_05045.
- D-Glycerate <=> 3-Phospho-D-glycerate. ATP + D-Glycerate <=> ADP + 3-Phospho-D-glycerate (R01514, EC 2.7.1.31). Catalysed by D-glycerate 3-kinase: LAG73_02650.
- Demethylmenaquinol <=> Menaquinol. Demethylmenaquinol + S-Adenosyl-L-methionine <=> Menaquinol + S-Adenosyl-L-homocysteine (R09736, EC 2.1.1.163). Catalysed by demethylmenaquinone methyltransferase / 2-methoxy-6-polyprenyl-1,4-benzoquinol methylase: ubiE.
- D-Xylulose <=> D-Xylulose 5-phosphate. ATP + D-Xylulose <=> ADP + D-Xylulose 5-phosphate (R01639, EC 2.7.1.17). Catalysed by xylulokinase: xylB (LAG73_15850).
- 5-Carboxy-2-pentenoyl-CoA <=> (3S)-3-Hydroxyadipyl-CoA. 5-Carboxy-2-pentenoyl-CoA + H2O <=> (3S)-3-Hydroxyadipyl-CoA (R06942, EC 4.2.1.17). Catalysed by 3-hydroxyacyl-CoA dehydrogenase / enoyl-CoA hydratase / 3-hydroxybutyryl-CoA epimerase: LAG73_10080.
- (3S)-3-Hydroxyadipyl-CoA <=> 3-Oxoadipyl-CoA. (3S)-3-Hydroxyadipyl-CoA + NAD+ <=> 3-Oxoadipyl-CoA + NADH + H+ (R06941, EC 1.1.1.35). Catalysed by 3-hydroxyacyl-CoA dehydrogenase / enoyl-CoA hydratase / 3-hydroxybutyryl-CoA epimerase: LAG73_10080.
- 3-Oxoadipyl-CoA <=> Succinyl-CoA. Succinyl-CoA + Acetyl-CoA <=> CoA + 3-Oxoadipyl-CoA (R00829, EC 2.3.1.16). Catalysed by acetyl-CoA acyltransferase: LAG73_08330.
- Coproporphyrin III <=> Fe-coproporphyrin III. Fe-coproporphyrin III + 2 H+ <=> Coproporphyrin III + Fe2+ (R11329, EC 4.99.1.9). Catalysed by protoporphyrin/coproporphyrin ferrochelatase: hemH.
- Oxaloacetate <=> L-Aspartate. L-Aspartate + 2-Oxoglutarate <=> Oxaloacetate + L-Glutamate (R00355, EC 2.6.1.1). Catalysed by aspartate aminotransferase: LAG73_12450.
- Pyruvate <=> L-Alanine. L-Alanine + 2-Oxoglutarate <=> Pyruvate + L-Glutamate (R00258, EC 2.6.1.2). Catalysed by alanine-synthesizing transaminase: LAG73_19165.
- Anthraniloyl-CoA <=> 2-Methylquinolin-4-ol. Anthraniloyl-CoA + 2 Malonyl-CoA <=> 2-Methylquinolin-4-ol + 3 CO2 + 3 CoA (R12049, EC 2.3.1.-). Catalysed by acyl carrier protein: LAG73_08120, LAG73_08125, acpP (LAG73_10305).
- Indoleglycerol phosphate <=> Indole. Indoleglycerol phosphate <=> Indole + D-Glyceraldehyde 3-phosphate (R02340, EC 4.2.1.20). Catalysed by tryptophan synthase alpha chain: trpA; tryptophan synthase beta chain: trpB.
- Nitrite <=> Nitric oxide. Nitric oxide + H2O + Ferricytochrome c <=> Nitrite + Ferrocytochrome c + H+ (R00783, EC 1.7.2.1). Catalysed by nitrite reductase (NO-forming): nirK (LAG73_07835).
- Nitrite <=> Nitric oxide. Nitric oxide + H2O + Oxidized azurin <=> Nitrite + Reduced azurin + H+ (R00785, EC 1.7.2.1). Catalysed by nitrite reductase (NO-forming): nirK.
- Nitric oxide <=> Nitrous oxide. 2 Nitric oxide + 2 Ferrocytochrome c + 2 H+ <=> Nitrous oxide + 2 Ferricytochrome c + H2O (R00294, EC 1.7.2.5). Catalysed by nitric oxide reductase subunit B: LAG73_07765.
- Acetate <=> Acetyl-CoA. ATP + Acetate + CoA <=> AMP + Diphosphate + Acetyl-CoA (R00235, EC 6.2.1.1). Catalysed by acetyl-CoA synthetase: acs (LAG73_17000).
- 5,10-Methylenetetrahydrofolate <=> 5-Methyltetrahydrofolate. 5-Methyltetrahydrofolate + NAD+ <=> 5,10-Methylenetetrahydrofolate + NADH + H+ (R07168, EC 1.5.1.54). Catalysed by methylenetetrahydrofolate reductase (NADH): metF (LAG73_02170).
- 2-Dehydro-3-deoxy-D-gluconate <=> 2-Dehydro-3-deoxy-6-phospho-D-gluconate. ATP + 2-Dehydro-3-deoxy-D-gluconate <=> ADP + 2-Dehydro-3-deoxy-6-phospho-D-gluconate (R01541, EC 2.7.1.45). Catalysed by 2-dehydro-3-deoxygluconokinase: LAG73_14660.
- Thiamin monophosphate <=> Thiamine. Thiamin monophosphate + H2O <=> Thiamine + Orthophosphate (R02135, EC 3.1.3.1, 3.1.3.100). Catalysed by alkaline phosphatase: LAG73_11825; ribosome biogenesis GTPase / thiamine phosphate phosphatase: rsgA (LAG73_19170).
- L-Threonine <=> 2-Oxobutanoate. L-Threonine <=> 2-Oxobutanoate + Ammonia (R00996, EC 4.3.1.19). Catalysed by threonine dehydratase: LAG73_14780, LAG73_18350.
- (Gal)1 (GlcNAc)2 (S)1 <=> (Gal)1 (GlcNAc)1 (S)1. G13074 + H2O <=> G01391 + N-Acetyl-D-glucosamine (R07809, EC 3.2.1.52). Catalysed by hexosaminidase: LAG73_00480, LAG73_07905, LAG73_18955.
- (Gal)1 (GlcNAc)2 (S)2 <=> (Gal)1 (GlcNAc)1 (S)1. G13073 + H2O <=> G01391 + N-Acetyl-D-glucosamine 6-sulfate (R07810, EC 3.2.1.52). Catalysed by hexosaminidase: LAG73_00480, LAG73_07905, LAG73_18955.
- L-Tryptophan <=> 7-Chloro-L-tryptophan. L-Tryptophan + FADH2 + Cl- + Oxygen + H+ <=> 7-Chloro-L-tryptophan + FAD + 2 H2O (R09570, EC 1.14.19.9). Catalysed by tryptophan 7-halogenase: LAG73_06040, LAG73_07150, LAG73_15465, LAG73_15855.
- 7,8-Dihydroneopterin 3'-triphosphate <=> 6-Pyruvoyltetrahydropterin. 7,8-Dihydroneopterin 3'-triphosphate <=> 6-Pyruvoyltetrahydropterin + Triphosphate (R04286, EC 4.2.3.12). Catalysed by 6-pyruvoyltetrahydropterin/6-carboxytetrahydropterin synthase: queD.
- Ammonia <=> L-Glutamine. ATP + L-Glutamate + Ammonia <=> ADP + Orthophosphate + L-Glutamine (R00253, EC 6.3.1.2). Catalysed by glutamine synthetase: LAG73_10830, LAG73_10840, glnA (LAG73_18500).
- (2R)-3-Sulfolactate <=> 3-Sulfopyruvate. (2R)-3-Sulfolactate + NAD+ <=> 3-Sulfopyruvate + NADH + H+ (R07136, EC 1.1.1.37). Catalysed by malate dehydrogenase: LAG73_12445.
- N-Acetylornithine <=> L-Ornithine. N-Acetylornithine + H2O <=> Acetate + L-Ornithine (R00669, EC 3.5.1.16). Catalysed by acetylornithine deacetylase: LAG73_09585.
- L-Arginine <=> L-Ornithine + Urea. L-Arginine + H2O <=> L-Ornithine + Urea (R00551, EC 3.5.3.1). Catalysed by arginase: rocF (LAG73_14495).
